# Pyruvate metabolism - Escherichia coli K-12 DH10B
KEGG pathway ecd00620
Organism: Escherichia coli K-12 DH10B (Prokaryotes > Bacteria > Enterobacteria > Escherichia)
Genes are placed on KEGG's reference pathway by orthology. The organism may not use every step.
Class: Metabolism > Carbohydrate metabolism

Pyruvate oxidation, pyruvate => acetyl-CoA (module M00307, complete in this genome):
(1) Pyruvate + Thiamin diphosphate => 2-(alpha-Hydroxyethyl)thiamine diphosphate. Pyruvate + Thiamin diphosphate <=> 2-(alpha-Hydroxyethyl)thiamine diphosphate + CO2 (R00014, EC 1.2.4.1). Catalysed by pyruvate dehydrogenase E1 component: aceE (ECDH10B_0094).
(2) 2-(alpha-Hydroxyethyl)thiamine diphosphate + Enzyme N6-(lipoyl)lysine <=> [Dihydrolipoyllysine-residue acetyltransferase] S-acetyldihydrolipoyllysine + Thiamin diphosphate (R03270, EC 1.2.4.1). Catalysed by pyruvate dehydrogenase E1 component: aceE.
(3) [Dihydrolipoyllysine-residue acetyltransferase] S-acetyldihydrolipoyllysine <=> Acetyl-CoA + Enzyme N6-(dihydrolipoyl)lysine. Acetyl-CoA + Enzyme N6-(dihydrolipoyl)lysine <=> CoA + [Dihydrolipoyllysine-residue acetyltransferase] S-acetyldihydrolipoyllysine (R02569, EC 2.3.1.12). Catalysed by pyruvate dehydrogenase E2 component (dihydrolipoyllysine-residue acetyltransferase): aceF (ECDH10B_0095).
Alternative to steps 1-3: Pyruvate => Acetyl-CoA. Pyruvate + CoA + NAD+ <=> Acetyl-CoA + CO2 + NADH + H+ (R00209, EC 1.2.1.104). Catalysed by pyruvate dehydrogenase E1 component: aceE; dihydrolipoyl dehydrogenase: lpd (ECDH10B_0096); pyruvate dehydrogenase E2 component (dihydrolipoyllysine-residue acetyltransferase): aceF. Alternatively: 2 Reduced ferredoxin + Acetyl-CoA + CO2 + 2 H+ <=> 2 Oxidized ferredoxin + Pyruvate + CoA (R01196, EC 1.2.7.1). Catalysed by pyruvate-ferredoxin/flavodoxin oxidoreductase: ydbK (ECDH10B_1502). Alternatively: Pyruvate + CoA + Oxidized flavodoxin <=> Acetyl-CoA + CO2 + Reduced flavodoxin (R10866, EC 1.2.8.1). Catalysed by pyruvate-ferredoxin/flavodoxin oxidoreductase: ydbK.
(4) Enzyme N6-(dihydrolipoyl)lysine <=> Enzyme N6-(lipoyl)lysine. Enzyme N6-(dihydrolipoyl)lysine + NAD+ <=> Enzyme N6-(lipoyl)lysine + NADH + H+ (R07618, EC 1.8.1.4). Catalysed by dihydrolipoyl dehydrogenase: lpd.

Phosphate acetyltransferase-acetate kinase pathway, acetyl-CoA => acetate (module M00579, complete in this genome):
(1) Acetyl-CoA <=> Acetyl phosphate. Acetyl-CoA + Orthophosphate <=> CoA + Acetyl phosphate (R00230, EC 2.3.1.8). Catalysed by phosphotransacetylase: eutI (ECDH10B_2623); phosphate acetyltransferase: pta (ECDH10B_2459).
(2) Acetyl phosphate <=> Acetate. ATP + Acetate <=> ADP + Acetyl phosphate (R00315, EC 2.7.2.1). Catalysed by acetate kinase: ackA (ECDH10B_2458).

CAM (Crassulacean acid metabolism), dark (module M00168, complete in this genome):
(1) Phosphoenolpyruvate + CO2 => Oxaloacetate. Orthophosphate + Oxaloacetate <=> H2O + Phosphoenolpyruvate + CO2 (R00345, EC 4.1.1.31). Catalysed by phosphoenolpyruvate carboxylase: ppc (ECDH10B_4144).
(2) Oxaloacetate <=> (S)-Malate. (S)-Malate + NAD+ <=> Oxaloacetate + NADH + H+ (R00342, EC 1.1.1.37). Catalysed by malate dehydrogenase: mdh (ECDH10B_3413).

Further reactions:
(S)-Malate <=> Pyruvate + CO2. (S)-Malate + NADP+ <=> Pyruvate + CO2 + NADPH + H+ (R00216, EC 1.1.1.40). Catalysed by malate dehydrogenase (oxaloacetate-decarboxylating)(NADP+): maeB (ECDH10B_2628).
Pyruvate <=> Phosphoenolpyruvate. ATP + Pyruvate + H2O <=> AMP + Phosphoenolpyruvate + Orthophosphate (R00199, EC 2.7.9.2). Catalysed by pyruvate, water dikinase: pps (ECDH10B_1838).
Phosphoenolpyruvate => Pyruvate. ATP + Pyruvate <=> ADP + Phosphoenolpyruvate (R00200, EC 2.7.1.40). Catalysed by pyruvate kinase: pykF (ECDH10B_1810), pykA (ECDH10B_1995).
Acetyl phosphate => Acetate. Acetyl phosphate + H2O <=> Acetate + Orthophosphate (R00317, EC 3.6.1.7). Catalysed by acylphosphatase: yccX (ECDH10B_1038).
Acetyl-CoA + Formate <=> Pyruvate. Acetyl-CoA + Formate <=> CoA + Pyruvate (R00212, EC 2.3.1.54). Catalysed by formate C-acetyltransferase: pflB (ECDH10B_0973), tdcE (ECDH10B_3288).
Acetate <=> Acetyl adenylate. ATP + Acetate <=> Diphosphate + Acetyl adenylate (R00316, EC 6.2.1.1). Catalysed by acetyl-CoA synthetase: acs (ECDH10B_4259).
Acetyl adenylate <=> Acetyl-CoA. Acetyl adenylate + CoA <=> AMP + Acetyl-CoA (R00236, EC 6.2.1.1). Catalysed by acetyl-CoA synthetase: acs.
Acetyl-CoA => Acetoacetyl-CoA. 2 Acetyl-CoA <=> CoA + Acetoacetyl-CoA (R00238, EC 2.3.1.9). Catalysed by acetyl-CoA C-acetyltransferase: atoB (ECDH10B_2382), yqeF (ECDH10B_3016).
Acetyl-CoA => (S)-Malate. (S)-Malate + CoA <=> Acetyl-CoA + H2O + Glyoxylate (R00472, EC 2.3.3.9). Catalysed by malate synthase: glcB (ECDH10B_3152), aceB (ECDH10B_4203).
(S)-Malate <=> Pyruvate. (S)-Malate + NAD+ <=> Pyruvate + CO2 + NADH + H+ (R00214, EC 1.1.1.38). Catalysed by malate dehydrogenase (oxaloacetate-decarboxylating): maeA (ECDH10B_1610).
Pyruvate => Acetate. Pyruvate + Ubiquinone + H2O <=> Acetate + Ubiquinol + CO2 (R03145, EC 1.2.5.1). Catalysed by pyruvate dehydrogenase (quinone): poxB (ECDH10B_0941).
Acetyl-CoA => Malonyl-CoA. ATP + Acetyl-CoA + HCO3- <=> ADP + Orthophosphate + Malonyl-CoA (R00742, EC 6.4.1.2). Catalysed by acetyl-CoA carboxylase, biotin carboxylase subunit: accC (ECDH10B_3431); acetyl-CoA carboxylase carboxyl transferase subunit alpha: accA (ECDH10B_0165); acetyl-CoA carboxylase carboxyl transferase subunit beta: accD (ECDH10B_2478); acetyl-CoA carboxylase biotin carboxyl carrier protein: accB (ECDH10B_3430).
Pyruvate <=> (R)-Lactate. (R)-Lactate + Quinone <=> Pyruvate + Hydroquinone (R11591, EC 1.1.5.12). Catalysed by D-lactate dehydrogenase (quinone): dld (ECDH10B_2289).
(R)-Lactate <=> Pyruvate. (R)-Lactate + NAD+ <=> Pyruvate + NADH + H+ (R00704, EC 1.1.1.28). Catalysed by D-lactate dehydrogenase (quinone): dld; D-lactate dehydrogenase: ldhA (ECDH10B_1505).
Oxaloacetate <=> Phosphoenolpyruvate. ATP + Oxaloacetate <=> ADP + Phosphoenolpyruvate + CO2 (R00341, EC 4.1.1.49). Catalysed by phosphoenolpyruvate carboxykinase (ATP): pck (ECDH10B_3578).
Phosphoenolpyruvate => Pyruvate. Nucleoside triphosphate + Pyruvate <=> NDP + Phosphoenolpyruvate (R02320, EC 2.7.1.40). Catalysed by pyruvate kinase: pykF, pykA.
(S)-Malate <=> Fumarate. (S)-Malate <=> Fumarate + H2O (R01082, EC 4.2.1.2). Catalysed by fumarate hydratase D: ydhZ (ECDH10B_1809); fumarate hydratase, class I: fumA (ECDH10B_1745), fumB (ECDH10B_4314); fumarate hydratase, class II: fumC (ECDH10B_1744); fumarate hydratase E: yggD (ECDH10B_3104).
Fumarate => Succinate. Quinone + Succinate <=> Hydroquinone + Fumarate (R02164, EC 1.3.5.1). Catalysed by succinate dehydrogenase flavoprotein subunit: frdA (ECDH10B_4349); succinate dehydrogenase subunit C: frdC (ECDH10B_4347); succinate dehydrogenase subunit D: frdD (ECDH10B_4346).
(S)-Malate <=> Oxaloacetate. (S)-Malate + FAD <=> Oxaloacetate + FADH2 (R01257, EC 1.1.5.4). Catalysed by malate dehydrogenase (quinone): mqo (ECDH10B_2367).
(S)-Lactate => Pyruvate. (S)-Lactate + 2 Ferricytochrome c <=> Pyruvate + 2 Ferrocytochrome c + 2 H+ (R00196, EC 1.1.2.3). Catalysed by L-lactate dehydrogenase (cytochrome): lldD (ECDH10B_3787).
Ethanol <=> Acetaldehyde. Ethanol + NADP+ <=> Acetaldehyde + NADPH + H+ (R00746, EC 1.1.1.2). Catalysed by alcohol/geraniol dehydrogenase (NADP+): yjgB (ECDH10B_4462).
Acetaldehyde <=> Acetyl-CoA. Acetaldehyde + CoA + NAD+ <=> Acetyl-CoA + NADH + H+ (R00228, EC 1.2.1.10). Catalysed by aldehyde dehydrogenase: eutE (ECDH10B_2620); acetaldehyde dehydrogenase / alcohol dehydrogenase: adhE (ECDH10B_1302).
Acetaldehyde <=> Acetate. Acetaldehyde + NADP+ + H2O <=> Acetate + NADPH + H+ (R00711, EC 1.2.1.-). Catalysed by aldehyde dehydrogenase: aldB (ECDH10B_3769).
Ethanol <=> Acetaldehyde. Ethanol + NAD+ <=> Acetaldehyde + NADH + H+ (R00754, EC 1.1.1.1). Catalysed by S-(hydroxymethyl)glutathione dehydrogenase / alcohol dehydrogenase: frmA (ECDH10B_0311); alcohol dehydrogenase: eutG (ECDH10B_2618); acetaldehyde dehydrogenase / alcohol dehydrogenase: adhE; alcohol dehydrogenase, propanol-preferring: adhP (ECDH10B_1609); alcohol dehydrogenase: yiaY (ECDH10B_3770).
(R)-S-Lactoylglutathione => (R)-Lactate. (R)-S-Lactoylglutathione + H2O <=> Glutathione + (R)-Lactate (R01736, EC 3.1.2.6). Catalysed by hydroxyacylglutathione hydrolase: gloB (ECDH10B_0193), ycbL (ECDH10B_0997).
(R)-Lactaldehyde <=> Methylglyoxal. (R)-Lactaldehyde + NAD+ <=> Methylglyoxal + NADH + H+ (R02527, EC 1.1.1.79). Catalysed by glyoxylate/hydroxypyruvate reductase: ycdW (ECDH10B_1105).
Methylglyoxal => Pyruvate. Methylglyoxal + NAD+ + H2O <=> Pyruvate + NADH + H+ (R00203, EC 1.2.1.22). Catalysed by lactaldehyde dehydrogenase / glycolaldehyde dehydrogenase: aldA (ECDH10B_1541).
(S)-Lactaldehyde => (S)-Lactate. (S)-Lactaldehyde + NAD+ + H2O <=> (S)-Lactate + NADH + H+ (R01446, EC 1.2.1.22). Catalysed by lactaldehyde dehydrogenase / glycolaldehyde dehydrogenase: aldA.
Methylglyoxal => (R)-Lactate. (R)-Lactate <=> Methylglyoxal + H2O (R09796, EC 4.2.1.130). Catalysed by D-lactate dehydratase / protein deglycase: hchA (ECDH10B_2110).
(R)-S-Lactoylglutathione <=> Methylglyoxal. (R)-S-Lactoylglutathione <=> Glutathione + Methylglyoxal (R02530, EC 4.4.1.5). Catalysed by lactoylglutathione lyase: gloA (ECDH10B_1785).

Other genes on the map:
tiaE (ECDH10B_3732): 2-keto-D-gluconate reductase (glyoxalate reductase) (2-ketoaldonate reductase) [K00090; EC 1.1.1.79, 1.1.1.81, 1.1.1.215]
ycgM (ECDH10B_1233): predicted isomerase/hydrolase [K29029; EC 5.3.2.2]

Compounds on the reference map, across all species:
Pyruvate; Acetyl-CoA; Acetate; Oxaloacetate; Succinate; Formate; Thiamin diphosphate; Phosphoenolpyruvate; Malonyl-CoA; Acetaldehyde; Fumarate; (S)-Malate; (S)-Lactate; Acetyl phosphate; (R)-Lactate; Acetoacetyl-CoA; (S)-Lactaldehyde; Ethanol; Methylglyoxal; (R)-Lactaldehyde; (R)-2-Hydroxybutane-1,2,4-tricarboxylate; (R)-2-Ethylmalate; alpha-Isopropylmalate; Acetylenedicarboxylate; (R)-S-Lactoylglutathione; 2-Hydroxyethylenedicarboxylate; 2-(alpha-Hydroxyethyl)thiamine diphosphate; Acetyl adenylate; 2-Propylmalate; Enzyme N6-(lipoyl)lysine; Enzyme N6-(dihydrolipoyl)lysine; [Dihydrolipoyllysine-residue acetyltransferase] S-acetyldihydrolipoyllysine

Modules complete in this genome:
Phosphate acetyltransferase-acetate kinase pathway, acetyl-CoA => acetate (M00579)
CAM (Crassulacean acid metabolism), dark (M00168)
Pyruvate oxidation, pyruvate => acetyl-CoA (M00307)

Related pathways:
Glycolysis / Gluconeogenesis; Citrate cycle (TCA cycle); Fatty acid biosynthesis; Alanine, aspartate and glutamate metabolism; Glycine, serine and threonine metabolism; Valine, leucine and isoleucine biosynthesis; Lysine biosynthesis; Glyoxylate and dicarboxylate metabolism; Propanoate metabolism; Butanoate metabolism; Nicotinate and nicotinamide metabolism
